Valine, leucine and isoleucine degradation in an organism or community that the file does not name
Subsystem of SRR9205580.asm1 (Gibbons-Lab/2021_microbiome_course_data), a genome-scale metabolic model of an organism or community that the file does not name. It holds 8 reactions and 6 genes.
The model file names no subsystems; reactions are grouped by the subsystem or pathway that their identifiers have in BiGG, VMH, KEGG or MetaCyc, so a group may be only a fragment of its pathway.

1. 3-hydroxyacyl-CoA dehydratase (3-hydroxyisobutyryl-CoA) (mitochondria) (ECOAH12), EC 4.2.1.17
   2-Methylprop-2-enoyl-CoA + H2O -> (S)-3-Hydroxyisobutyryl-CoA  (cytosol)
   Genes: k141_28_243

2. 2-oxoisovalerate dehydrogenase (acylating; 4-methyl-2-oxopentaoate) (OIVD1r), EC 1.2.1.25
   4-Methyl-2-oxopentanoate + CoA + NAD+ <-> CO2 + Isovaleryl-CoA + NADH  (cytosol)
   Genes: k141_34_35 or (k141_34_33 and k141_39_96) or (k141_34_35 and k141_39_96) or (k141_39_33 and k141_39_96) or (k141_34_33 and k141_34_35 and k141_39_96)

3. 2-oxoisovalerate dehydrogenase (acylating; 3-methyl-2-oxobutanoate) (OIVD2), EC 1.2.1.25
   3-Methyl-2-oxobutanoate + CoA + NAD+ -> CO2 + Isobutyryl-CoA + NADH  (cytosol)
   Genes: k141_34_35 or (k141_34_33 and k141_39_96) or (k141_34_35 and k141_39_96) or (k141_39_33 and k141_39_96) or (k141_34_33 and k141_34_35 and k141_39_96)

4. 2-oxoisovalerate dehydrogenase (acylating; 3-methyl-2-oxopentanoate) (OIVD3), EC 1.2.1.25
   (S)-3-Methyl-2-oxopentanoate + CoA + NAD+ -> 2-Methylbutanoyl-CoA + CO2 + NADH  (cytosol)
   Genes: k141_34_35 or (k141_34_33 and k141_39_96) or (k141_34_35 and k141_39_96) or (k141_39_33 and k141_39_96) or (k141_34_33 and k141_34_35 and k141_39_96)

5. 2-oxoisovalerate dehydrogenase (acylating; 3-methyl-2-oxopentanoate) (ACOADH1), EC 1.3.99.3
   2-Methylbutanoyl-CoA + FAD -> Trans-2-Methylbut-2-enoyl-CoA + FADH2  (cytosol)

6. 2 Methylprop 2 enoyl CoA  2 Methylbut 2 enoyl CoA (ECOAH9ir), EC 4.2.1.17
   Trans-2-Methylbut-2-enoyl-CoA + H2O -> (S)-3-Hydroxy-2-methylbutyryl-CoA  (cytosol)
   Genes: k141_28_243

7. 3 hydroxyacyl CoA dehydrogenase  2 Methylacetoacetyl CoA (HACD9), EC 1.1.1.178, 1.1.1.35
   (S)-3-Hydroxy-2-methylbutyryl-CoA + NAD+ <-> 2-Methyl-3-acetoacetyl-CoA + H+ + NADH  (cytosol)
   Genes: k141_30_57

8. 2-Methylacetyl-CoA thiolase (MACCOAT), EC 2.3.1.16, 2.3.1.9
   2-Methyl-3-acetoacetyl-CoA + CoA -> Acetyl-CoA + Propanoyl-CoA  (cytosol)

Genes: k141_28_243, k141_30_57, k141_34_35, k141_34_33, k141_39_96, k141_39_33